Sulfur metabolism in Butyricimonas synergistica 2 (metagenomic species pangenome msp_0151)
Subsystem of Gut microbiome atlas model msp_0151, a genome-scale metabolic model of Butyricimonas synergistica 2 (metagenomic species pangenome msp_0151). It holds 5 reactions.
The model file names no subsystems; reactions are grouped by the subsystem or pathway that their identifiers have in BiGG, VMH, KEGG or MetaCyc, so a group may be only a fragment of its pathway.

1. 3'-Phospho-5'-adenylyl sulfate 3'(2')-phosphohydrolase (rxn00360), EC 3.1.3.7
   H2O + 3-phosphoadenylylsulfate -> Phosphate + H+ + APS  (cytosol)

2. AMP,sulfite:(FAD) oxidoreductase (rxn11934), EC 1.8.99.2
   APS + FADH2 -> FAD + AMP + Sulfite  (cytosol)

3. hydrogen-sulfide:NADP+ oxidoreductase (rxn00623), EC 1.8.1.2, 1.8.2.2
   3 NADPH + 4 H+ + Sulfite -> 3 H2O + 3 NADP + H2S  (cytosol)

4. Sulfur:oxygen oxidoreductase (rxn00565), EC 1.13.11.18
   H2O + O2 + S -> H+ + Sulfite  (cytosol)

5. adenosine 3',5'-bisphosphate,sulfite:oxidized-thioredoxin oxidoreductase (rxn05239), EC 1.8.4.8
   3-phosphoadenylylsulfate + trdrd -> Adenosine 3-5-bisphosphate + Sulfite + trdox  (cytosol)